Inorganic Ion Transport and Metabolism in an organism or community that the file does not name
Subsystem of iAF1260_mutant_delta_f6p_c (SergioPachonDotor/OptKnock-Threonine_Prod), a genome-scale metabolic model of an organism or community that the file does not name. It holds 105 reactions.
The model file names no subsystems; reactions are grouped by the subsystem or pathway that their identifiers have in BiGG, VMH, KEGG or MetaCyc, so a group may be only a fragment of its pathway.

- Silver [cytosol] + H+ [extracellular space] -> Silver [extracellular space] + H+ [cytosol]. Silver transport out via proton antiport, no gene assigned.
- 2 Aerobactin + FADH2 -> 2 Aerobactin minus Fe3 + FAD + 2 Fe2+ + 2 H+ in the cytosol. Aerobactin reductase, no gene assigned.
- Aerobactin minus Fe3 [cytosol] + H+ [periplasm] -> Aerobactin minus Fe3 [periplasm] + H+ [cytosol]. Aerobactin secretion (to periplasm), no gene assigned.
- Fe2+ [cytosol] + H+ [periplasm] -> Fe2+ [periplasm] + H+ [cytosol]. Iron (Fe+2) transport out via proton antiport (periplasm), no gene assigned.
- ATP [cytosol] + Fe2+ [periplasm] + H2O [cytosol] -> ADP [cytosol] + Fe2+ [cytosol] + H+ [cytosol] + Phosphate [cytosol]. Iron (II) transport via ABC system (periplasm), no gene assigned.
- Fe2+ [periplasm] + H+ [periplasm] -> Fe2+ [cytosol] + H+ [cytosol]. Iron (II) transport in via proton symport (periplasm), no gene assigned.
- Fe2+ [periplasm] -> Fe2+ [cytosol]. Iron (+2) transport in via permease (no H+), no gene assigned.
- 4 Fe2+ + 4 H+ + O2 -> 4 Iron (Fe3+) + 2 H2O in the periplasm. Ferroxidase (EC 1.16.3.1), no gene assigned.
- ATP [cytosol] + Iron (Fe3+) [periplasm] + H2O [cytosol] -> ADP [cytosol] + Iron (Fe3+) [cytosol] + H+ [cytosol] + Phosphate [cytosol]. Iron (III) transport via ABC system (periplasm to cytoplasm) (EC 3.6.3.30), no gene assigned.
- 2 Aerobactin + Reduced FMN -> 2 Aerobactin minus Fe3 + 2 Fe2+ + FMN + 2 H+ in the cytosol. Aerobactin reductase, no gene assigned.
- 2 Aerobactin + Reduced riboflavin -> 2 Aerobactin minus Fe3 + 2 Fe2+ + 2 H+ + Riboflavin in the cytosol. Aerobactin reductase, no gene assigned.
- Aerobactin minus Fe3 + Iron (Fe3+) -> Aerobactin in the extracellular space. Aerobactin Fe-loading reaction (spontaneous), no gene assigned.
- Arsenate + 2 Reduced glutathione -> Arsenite + Oxidized glutathione + H2O in the cytosol. Arsenate reductase (EC 1.20.4.1), no gene assigned.
- Calcium [cytosol] + H+ [periplasm] -> Calcium [periplasm] + H+ [cytosol]. Calcium (Ca+2) transport out via proton antiport (periplasm), no gene assigned.
- Calcium [cytosol] + Sodium [periplasm] <-> Calcium [periplasm] + Sodium [cytosol]. Calcium / sodium antiporter (1:1), no gene assigned.
- 2 Chloride [periplasm] + H+ [cytosol] -> 2 Chloride [cytosol] + H+ [periplasm]. Chloride transport out via proton antiport (2:1) (periplasm), no gene assigned.
- 2 Coprogen + FADH2 -> 2 Coprogen unloaded (no Fe(III)) + FAD + 2 Fe2+ + 2 H+ in the cytosol. Coprogen(Fe(III)) reductase, no gene assigned.
- Coprogen unloaded (no Fe(III)) [cytosol] + H+ [periplasm] -> Coprogen unloaded (no Fe(III)) [periplasm] + H+ [cytosol]. Coprogen unloaded secretion, no gene assigned.
- Coprogen unloaded (no Fe(III)) [periplasm] + H+ [periplasm] -> Coprogen unloaded (no Fe(III)) [extracellular space] + H+ [cytosol]. Coprogen unloaded secretion (extracellular), no gene assigned.
- Coprogen unloaded (no Fe(III)) + Iron (Fe3+) -> Coprogen in the extracellular space. Coprogen Fe-loading reaction (spontaneaous), no gene assigned.
- 2 Coprogen + Reduced FMN -> 2 Coprogen unloaded (no Fe(III)) + 2 Fe2+ + FMN + 2 H+ in the cytosol. Coprogen(Fe(III)) reductase, no gene assigned.
- 2 Coprogen + Reduced riboflavin -> 2 Coprogen unloaded (no Fe(III)) + 2 Fe2+ + 2 H+ + Riboflavin in the cytosol. Coprogen(Fe(III)) reductase, no gene assigned.
- ATP [cytosol] + Cu+ [cytosol] + H2O [cytosol] -> ADP [cytosol] + Cu+ [periplasm] + H+ [cytosol] + Phosphate [cytosol]. Copper (Cu +1) ABC transporter (periplasm) (EC 3.6.3.54), no gene assigned.
- 4 Cu+ + 4 H+ + O2 -> 4 Copper + 2 H2O in the periplasm. Cuprous Oxidase (Cu+1) (EC 1.16.3), no gene assigned.
- Copper [periplasm] -> Copper [cytosol]. Copper transport in via permease (no H+), no gene assigned.
- ATP [cytosol] + Copper [cytosol] + H2O [cytosol] -> ADP [cytosol] + Copper [periplasm] + H+ [cytosol] + Phosphate [cytosol]. Copper (Cu+2) ABC transporter (periplasm) (EC 3.6.3, 3.6.3.4), no gene assigned.
- Hydrogen cyanide + Thiosulfate -> H+ + Sulfite + Thiocyanate in the periplasm. Cyanide sulfurtransferase (periplasmic) (EC 2.8.1.1), no gene assigned.
- Reduced FMN + Isethionic acid + O2 -> FMN + Glycolaldehyde + H2O + H+ + Sulfite in the cytosol. FMNH2-dependent monooxygenase (EC 1.14.14.5), no gene assigned.
- Reduced FMN + Methanesulfonate + O2 -> Formaldehyde + FMN + H2O + H+ + Sulfite in the cytosol. FMNH2-dependent monooxygenase (methanesulfonate) (EC 1.14.14.34, 1.14.14.5, 1.14.14.), no gene assigned.
- Ethanesulfonate + Reduced FMN + O2 -> Acetaldehyde + FMN + H2O + H+ + Sulfite in the cytosol. FMNH2-dependent monooxygenase (ethanesulfonate), no gene assigned.
- Butanesulfonate + Reduced FMN + O2 -> Butanal + FMN + H2O + H+ + Sulfite in the cytosol. FMNH2-dependent monooxygenase (butanesulfonate) (EC 1.14.14.5), no gene assigned.
- Reduced FMN + O2 + Sulfoacetate -> FMN + Glyoxylate + H2O + H+ + Sulfite in the cytosol. FMNH2-dependent monooxygenase (sulfoacetate), no gene assigned.
- ATP [cytosol] + Fe(III)dicitrate [periplasm] + H2O [cytosol] -> ADP [cytosol] + 2 Citrate [cytosol] + Iron (Fe3+) [cytosol] + H+ [cytosol] + Phosphate [cytosol]. Iron transport from ferric-dicitrate via ABC system (periplasm), no gene assigned.
- ATP [cytosol] + Ferric 2,3-dihydroxybenzoylserine [periplasm] + H2O [cytosol] -> ADP [cytosol] + Ferric 2,3-dihydroxybenzoylserine [cytosol] + H+ [cytosol] + Phosphate [cytosol]. Ferric 2,3-dihydroxybenzoylserine transport via ABC system (periplasm), no gene assigned.
- Ferric 2,3-dihydroxybenzoylserine -> 2,3-dihydroxybenzoylserine + Iron (Fe3+) in the cytosol. Release of Fe(III) from ferric 2,3-dihydroxybenzoylserine, no gene assigned.
- ATP [cytosol] + Fe(III)hydroxamate [periplasm] + H2O [cytosol] -> ADP [cytosol] + Fe(III)hydroxamate [cytosol] + H+ [cytosol] + Phosphate [cytosol]. Ferric-dicitrate transport via ABC system (periplasm), no gene assigned.
- FADH2 + 2 Fe(III)hydroxamate -> FAD + 2 Fe2+ + 2 Fe(III)hydoxamate, unloaded + 2 H+ in the cytosol. Fe(III)hydroxamate reductase, no gene assigned.
- Fe(III)hydoxamate, unloaded [cytosol] + H+ [periplasm] -> Fe(III)hydoxamate, unloaded [periplasm] + H+ [cytosol]. Fe(III)hydroxamate unloaded secretion, no gene assigned.
- Fe(III)hydoxamate, unloaded [periplasm] + H+ [periplasm] -> Fe(III)hydoxamate, unloaded [extracellular space] + H+ [cytosol]. Fe(III)hydroxamate unloaded secretion (extracellular), no gene assigned.
- Iron (Fe3+) + Fe(III)hydoxamate, unloaded -> Fe(III)hydroxamate in the extracellular space. Fe(III) hydroxamate Fe-loading reaction (spontaneaous), no gene assigned.
- 2 Fe(III)hydroxamate + Reduced FMN -> 2 Fe2+ + 2 Fe(III)hydoxamate, unloaded + FMN + 2 H+ in the cytosol. Fe(III)hydroxamate reductase, no gene assigned.
- 2 Fe(III)hydroxamate + Reduced riboflavin -> 2 Fe2+ + 2 Fe(III)hydoxamate, unloaded + 2 H+ + Riboflavin in the cytosol. Fe(III)hydroxamate reductase, no gene assigned.
- ATP [cytosol] + Ferrichrome [periplasm] + H2O [cytosol] -> ADP [cytosol] + Ferrichrome [cytosol] + H+ [cytosol] + Phosphate [cytosol]. Ferrichrome transport via ABC system (periplasm) (EC 3.6.3.34), no gene assigned.
- FADH2 + 2 Ferrichrome -> FAD + 2 Fe2+ + 2 Ferrichrome minus Fe(III) + 2 H+ in the cytosol. Ferrichrome reductase, no gene assigned.
- Ferrichrome minus Fe(III) [cytosol] + H+ [periplasm] -> Ferrichrome minus Fe(III) [periplasm] + H+ [cytosol]. Ferrichrome (minus Fe) secretion (to periplasm), no gene assigned.
- Ferrichrome minus Fe(III) [periplasm] + H+ [periplasm] -> Ferrichrome minus Fe(III) [extracellular space] + H+ [cytosol]. Ferrichrome (minus Fe) secretion (to extracellular), no gene assigned.
- Iron (Fe3+) + Ferrichrome minus Fe(III) -> Ferrichrome in the extracellular space. Ferrichrome Fe(III)-loading reaction (spontaneous), no gene assigned.
- 2 Ferrichrome + Reduced FMN -> 2 Fe2+ + 2 Ferrichrome minus Fe(III) + FMN + 2 H+ in the cytosol. Ferrichrome reductase, no gene assigned.
- 2 Ferrichrome + Reduced riboflavin -> 2 Fe2+ + 2 Ferrichrome minus Fe(III) + 2 H+ + Riboflavin in the cytosol. Ferrichrome reductase, no gene assigned.
- ATP [cytosol] + Fe-enterobactin [periplasm] + H2O [cytosol] -> ADP [cytosol] + Fe-enterobactin [cytosol] + H+ [cytosol] + Phosphate [cytosol]. Fe-enterobactin transport via ABC system (periplasm) (EC 3.6.3.34), no gene assigned.
- Fe-enterobactin + 3 H2O -> 3 2,3-dihydroxybenzoylserine + Iron (Fe3+) + 3 H+ in the cytosol. Enterochelin Esterase (Fe containing), no gene assigned.
- FADH2 + 2 Fe-enterobactin -> 2 Enterochelin + FAD + 2 Fe2+ + 2 H+ in the cytosol. Fe-enterobactin reduction (Fe(III)-unloading), no gene assigned.
- Enterochelin + 3 H2O -> 3 2,3-dihydroxybenzoylserine + 3 H+ in the cytosol. Enterochelin Esterase (EC 3.1.1), no gene assigned.
- 2 Fe-enterobactin + Reduced FMN -> 2 Enterochelin + 2 Fe2+ + FMN + 2 H+ in the cytosol. Fe-enterobactin reduction (Fe(III)-unloading), no gene assigned.
- 2 Fe-enterobactin + Reduced riboflavin -> 2 Enterochelin + 2 Fe2+ + 2 H+ + Riboflavin in the cytosol. Fe-enterobactin reduction (Fe(III)-unloading), no gene assigned.
- Enterochelin [periplasm] + H+ [periplasm] -> Enterochelin [extracellular space] + H+ [cytosol]. Enterochelin transport (secretion periplasm), no gene assigned.
- Enterochelin + Iron (Fe3+) -> Fe-enterobactin in the extracellular space. Enterobactin Fe(III) binding (spontaneous), no gene assigned.
- ATP [cytosol] + Generic ferrioxamine-Fe-III [periplasm] + H2O [cytosol] -> ADP [cytosol] + Generic ferrioxamine-Fe-III [cytosol] + H+ [cytosol] + Phosphate [cytosol]. Ferroxamine transport via ABC system (periplasm), no gene assigned.
- FADH2 + 2 Generic ferrioxamine-Fe-III -> FAD + 2 Fe2+ + 2 Ferroxamine minus Fe(3) + 2 H+ in the cytosol. Ferroxamine reductase, no gene assigned.
- Ferroxamine minus Fe(3) [cytosol] + H+ [periplasm] -> Ferroxamine minus Fe(3) [periplasm] + H+ [cytosol]. Ferroxamine (minus Fe3) secretion (to periplasm), no gene assigned.
- Ferroxamine minus Fe(3) [periplasm] + H+ [periplasm] -> Ferroxamine minus Fe(3) [extracellular space] + H+ [cytosol]. Ferroxamine (minus Fe3) secretion (to extracellular), no gene assigned.
- Iron (Fe3+) + Ferroxamine minus Fe(3) -> Generic ferrioxamine-Fe-III in the extracellular space. Ferroxamine Fe3-loading reaction (spontaneous), no gene assigned.
- 2 Generic ferrioxamine-Fe-III + Reduced FMN -> 2 Fe2+ + 2 Ferroxamine minus Fe(3) + FMN + 2 H+ in the cytosol. Ferroxamine reductase, no gene assigned.
- 2 Generic ferrioxamine-Fe-III + Reduced riboflavin -> 2 Fe2+ + 2 Ferroxamine minus Fe(3) + 2 H+ + Riboflavin in the cytosol. Ferroxamine reductase, no gene assigned.
- Hydrogen sulfide + 2 O2 -> 2 H+ + Sulfate in the cytosol. Hydrogen sulfide oxidation, no gene assigned.
- ATP [cytosol] + H2O [cytosol] + Mercury charged 2 [cytosol] -> ADP [cytosol] + H+ [cytosol] + Mercury charged 2 [periplasm] + Phosphate [cytosol]. Mercury (Hg+2) ABC transporter (periplasm), no gene assigned.
- H+ [periplasm] + Mercury charged 2 [cytosol] -> H+ [cytosol] + Mercury charged 2 [periplasm]. Mercury (Hg+2) transport out via proton antiport (periplasm), no gene assigned.
- 2 H+ [cytosol] + Magnesium [periplasm] <-> 2 H+ [periplasm] + Magnesium [cytosol]. Magnesium (Mg+2) transport in/out via proton antiport (periplasm), no gene assigned.
- Magnesium [periplasm] -> Magnesium [cytosol]. Magnesium (+2) transport in via diffusion, no gene assigned.
- ATP [cytosol] + H2O [cytosol] + Magnesium [periplasm] -> ADP [cytosol] + H+ [cytosol] + Magnesium [cytosol] + Phosphate [cytosol]. Magnesium (Mg+2) ABC transporter (ubtake, periplasm) (EC 3.6.3.2), no gene assigned.
- ATP [cytosol] + H2O [cytosol] + Molybdate [periplasm] -> ADP [cytosol] + H+ [cytosol] + Molybdate [cytosol] + Phosphate [cytosol]. Molybdate transport via ABC system (periplasm) (EC 3.6.3.29), no gene assigned.
- Nitrous oxide [periplasm] <-> Nitrous oxide [cytosol]. Nitrious oxide transport (diffusion), no gene assigned.
- 3 H+ [periplasm] + 2 Sodium [cytosol] -> 3 H+ [cytosol] + 2 Sodium [periplasm]. Sodium proton antiporter (H:NA is 1.5) (periplasm), no gene assigned.
- 2 H+ [periplasm] + Sodium [cytosol] -> 2 H+ [cytosol] + Sodium [periplasm]. Sodium proton antiporter (H:NA is 2) (periplasm), no gene assigned.
- H+ [periplasm] + Sodium [cytosol] -> H+ [cytosol] + Sodium [periplasm]. Sodium transport out via proton antiport (cytoplasm to periplasm), no gene assigned.
- Ammonium [periplasm] <-> Ammonium [cytosol]. Ammonia reversible transport (periplasm), no gene assigned.
- Nitric oxide [periplasm] <-> Nitric oxide [cytosol]. NO transport (diffusion), no gene assigned.
- O2 [periplasm] <-> O2 [cytosol]. O2 transport via diffusion (periplasm), no gene assigned.
- H+ [periplasm] + Phosphate [periplasm] <-> H+ [cytosol] + Phosphate [cytosol]. Phosphate reversible transport via symport (periplasm), no gene assigned.
- ATP [cytosol] + H2O [cytosol] + Phosphate [periplasm] -> ADP [cytosol] + H+ [cytosol] + 2 Phosphate [cytosol]. Phosphate transport via ABC system (uptake, periplasm) (EC 3.6.3.27), no gene assigned.
- Sulfur dioxide [periplasm] <-> Sulfur dioxide [cytosol]. SO2 transport via diffusion (periplasm), no gene assigned.
- ATP [cytosol] + H2O [cytosol] + Sulfate [periplasm] -> ADP [cytosol] + H+ [cytosol] + Phosphate [cytosol] + Sulfate [cytosol]. Sulfate transport via ABC system (periplasm) (EC 3.6.3.25), no gene assigned.
- ATP [cytosol] + H2O [cytosol] + Thiosulfate [periplasm] -> ADP [cytosol] + H+ [cytosol] + Phosphate [cytosol] + Thiosulfate [cytosol]. Thiosulfate transport via ABC system (periplasm) (EC 3.6.3.25), no gene assigned.
- ATP [cytosol] + H2O [cytosol] + Tungstate [periplasm] -> ADP [cytosol] + H+ [cytosol] + Phosphate [cytosol] + Tungstate [cytosol]. Tungstate transport via ABC system (periplasm) (EC 3.6.3.55), no gene assigned.
- ATP [cytosol] + Cadmium [cytosol] + H2O [cytosol] -> ADP [cytosol] + Cadmium [periplasm] + H+ [cytosol] + Phosphate [cytosol]. Cadmium (Cd+2) ABC transporter (periplasm) (EC 3.6.3.3, 3.6.3.46), no gene assigned.
- Cadmium [periplasm] -> Cadmium [cytosol]. Cadmium (+2) transport in via permease (no H+), no gene assigned.
- Cadmium [cytosol] + H+ [periplasm] -> Cadmium [periplasm] + H+ [cytosol]. Cadmium (Cd+2) transport out via proton antiport (periplasm), no gene assigned.
- ATP [cytosol] + Co2+ [cytosol] + H2O [cytosol] -> ADP [cytosol] + Co2+ [periplasm] + H+ [cytosol] + Phosphate [cytosol]. Cobalt (Co+2) ABC transporter (periplasm), no gene assigned.
- Co2+ [periplasm] -> Co2+ [cytosol]. Cobalt transport in via permease (no H+), no gene assigned.
- Co2+ [cytosol] + H+ [periplasm] -> Co2+ [periplasm] + H+ [cytosol]. Cobalt (Co+2) transport out via proton antiport (periplasm), no gene assigned.
- ATP [cytosol] + H2O [cytosol] + Potassium [periplasm] -> ADP [cytosol] + H+ [cytosol] + Potassium [cytosol] + Phosphate [cytosol]. Potassium ABC transporter (periplasm) (EC 3.6.3.10, 3.6.3.12), no gene assigned.
- H+ [periplasm] + Potassium [cytosol] -> H+ [cytosol] + Potassium [periplasm]. Potassium transport out via proton antiport (periplasm), no gene assigned.
- H+ [periplasm] + Potassium [periplasm] -> H+ [cytosol] + Potassium [cytosol]. Potassium transport in via proton symport (periplasm), no gene assigned.
- H+ [periplasm] + Manganese [cytosol] -> H+ [cytosol] + Manganese [periplasm]. Manganese (Mn+2) transport out via proton antiport (periplasm), no gene assigned.
- Manganese [periplasm] -> Manganese [cytosol]. Manganese transport in via permease (no H+), no gene assigned.
- ATP [cytosol] + H2O [cytosol] + Nickel [cytosol] -> ADP [cytosol] + H+ [cytosol] + Nickel [periplasm] + Phosphate [cytosol]. Nickle (Ni+2) ABC transporter (periplasm) (EC 3.6.3.24), no gene assigned.
- Nickel [periplasm] -> Nickel [cytosol]. Nickel (+2) transport in via permease (no H+), no gene assigned.
- H+ [periplasm] + Nickel [cytosol] -> H+ [cytosol] + Nickel [periplasm]. Nickle (Ni+2) transport out via proton antiport (periplasm), no gene assigned.
- ATP [cytosol] + H2O [cytosol] + Nickel [periplasm] -> ADP [cytosol] + H+ [cytosol] + Nickel [cytosol] + Phosphate [cytosol]. Nickel transport via ABC system (uptake, periplasm) (EC 3.6.3.24), no gene assigned.
- H+ [periplasm] + Nitrite [periplasm] <-> H+ [cytosol] + Nitrite [cytosol]. Nitrite transport in via proton symport, reversible (periplasm), no gene assigned.
- Nitrite [cytosol] + Nitrate [periplasm] -> Nitrite [periplasm] + Nitrate [cytosol]. Nitrate transport in via nitrite antiport (periplasm), no gene assigned.
- ATP [cytosol] + H2O [cytosol] + Zinc [cytosol] -> ADP [cytosol] + H+ [cytosol] + Phosphate [cytosol] + Zinc [periplasm]. Zinc (Zn+2) ABC transporter, efflux (periplasm) (EC 3.6.3.5), no gene assigned.
- Zinc [periplasm] -> Zinc [cytosol]. Zinc transport in via permease (no H+), no gene assigned.
- H+ [periplasm] + Zinc [cytosol] -> H+ [cytosol] + Zinc [periplasm]. Zinc (Zn+2) transport out via proton antiport (periplasm), no gene assigned.
- ATP [cytosol] + H2O [cytosol] + Zinc [periplasm] -> ADP [cytosol] + H+ [cytosol] + Phosphate [cytosol] + Zinc [cytosol]. Zinc (Zn+2) transport via ABC system (periplasm) (EC 3.6.3.5), no gene assigned.